Pathway: Alanine, aspartate and glutamate metabolism - Acinetobacter baumannii D1279779
KEGG pathway abad00250
Organism: Acinetobacter baumannii D1279779 (Prokaryotes > Bacteria > other Gammaproteobacteria > Acinetobacter)
Genes are placed on KEGG's reference pathway by orthology. The organism may not use every step.
Class: Metabolism > Amino acid metabolism

## GABA (gamma-Aminobutyrate) shunt (module M00027, partly present)
1. L-Glutamate => 4-Aminobutanoate. Reaction R00261. No gene is listed for this step.
2. 4-Aminobutanoate <=> Succinate semialdehyde. 4-Aminobutanoate + 2-Oxoglutarate <=> Succinate semialdehyde + L-Glutamate (R01648, EC 2.6.1.19). Catalysed by 4-aminobutyrate aminotransferase: gabT (ABD1_31760).
3. Succinate semialdehyde => Succinate. Succinate semialdehyde + NAD+ + H2O <=> Succinate + NADH + H+ (R00713, EC 1.2.1.16). Catalysed by succinate-semialdehyde dehydrogenase / glutarate-semialdehyde dehydrogenase: gabD (ABD1_08030), gabD (ABD1_31750). Alternatively: Succinate semialdehyde + NADP+ + H2O <=> Succinate + NADPH + H+ (R00714, EC 1.2.1.16, 1.2.1.79). Catalysed by succinate-semialdehyde dehydrogenase / glutarate-semialdehyde dehydrogenase: gabD.

## Further reactions
L-Glutamate <=> Ammonia + 2-Oxoglutarate. L-Glutamate + NAD+ + H2O <=> 2-Oxoglutarate + Ammonia + NADH + H+ (R00243, EC 1.4.1.3). Catalysed by glutamate dehydrogenase (NAD(P)+): gdhA (ABD1_05410), gdhA (ABD1_30210).
L-Glutamate <=> Ammonia + 2-Oxoglutarate. L-Glutamate + NADP+ + H2O <=> 2-Oxoglutarate + Ammonia + NADPH + H+ (R00248, EC 1.4.1.13, 1.4.1.3, 1.4.1.4). Catalysed by glutamate dehydrogenase (NAD(P)+): gdhA; glutamate dehydrogenase (NADP+): gdhA (ABD1_09820); glutamate synthase (NADPH) large chain: gltB (ABD1_30720); glutamate synthase (NADPH) small chain: gltD (ABD1_30710).
L-Glutamine + 2-Oxoglutarate => L-Glutamate. 2 L-Glutamate + NADP+ <=> L-Glutamine + 2-Oxoglutarate + NADPH + H+ (R00114, EC 1.4.1.13). Catalysed by glutamate synthase (NADPH) large chain: gltB; glutamate synthase (NADPH) small chain: gltD.
L-Glutamate => L-Glutamine. ATP + L-Glutamate + Ammonia <=> ADP + Orthophosphate + L-Glutamine (R00253, EC 6.3.1.2). Catalysed by glutamine synthetase: glnA (ABD1_23490).
L-Glutamine => Ammonia + L-Glutamate. L-Glutamine + H2O <=> L-Glutamate + Ammonia (R00256, EC 3.5.1.2, 3.5.1.38, 6.3.5.5). Catalysed by glutaminase: glsA (ABD1_09150); carbamoyl-phosphate synthase large subunit: carB (ABD1_26380); carbamoyl-phosphate synthase small subunit: carA (ABD1_26370); glutamin-(asparagin-)ase: aspQ (ABD1_14640).
L-Glutamine => Carbamoyl phosphate. 2 ATP + L-Glutamine + HCO3- + H2O <=> 2 ADP + Orthophosphate + L-Glutamate + Carbamoyl phosphate (R00575, EC 6.3.5.5). Catalysed by carbamoyl-phosphate synthase large subunit: carB; carbamoyl-phosphate synthase small subunit: carA.
L-Glutamine => D-Glucosamine 6-phosphate. L-Glutamine + D-Fructose 6-phosphate <=> L-Glutamate + D-Glucosamine 6-phosphate (R00768, EC 2.6.1.16). Catalysed by glutamine---fructose-6-phosphate transaminase (isomerizing): glmS (ABD1_32970).
L-Glutamine => 5-Phosphoribosylamine. 5-Phosphoribosylamine + Diphosphate + L-Glutamate <=> L-Glutamine + 5-Phospho-alpha-D-ribose 1-diphosphate + H2O (R01072, EC 2.4.2.14). Catalysed by amidophosphoribosyltransferase: purF (ABD1_22470).
(S)-1-Pyrroline-5-carboxylate <=> L-Glutamate. (S)-1-Pyrroline-5-carboxylate + NAD+ + 2 H2O <=> L-Glutamate + NADH + H+ (R00707, EC 1.2.1.88). Catalysed by RHH-type transcriptional regulator, proline utilization regulon repressor / proline dehydrogenase / delta 1-pyrroline-5-carboxylate dehydrogenase: putA (ABD1_15360).
(S)-1-Pyrroline-5-carboxylate <=> L-Glutamate. (S)-1-Pyrroline-5-carboxylate + NADP+ + 2 H2O <=> L-Glutamate + NADPH + H+ (R00708, EC 1.2.1.88). Catalysed by RHH-type transcriptional regulator, proline utilization regulon repressor / proline dehydrogenase / delta 1-pyrroline-5-carboxylate dehydrogenase: putA.
L-Alanine <=> Pyruvate. L-Alanine + 2-Oxoglutarate <=> Pyruvate + L-Glutamate (R00258, EC 2.6.1.2). Catalysed by alanine-synthesizing transaminase: ABD1_14660.
L-Aspartate <=> Oxaloacetate. L-Aspartate + 2-Oxoglutarate <=> Oxaloacetate + L-Glutamate (R00355, EC 2.6.1.1). Catalysed by aspartate aminotransferase: aspC (ABD1_24960).
L-Aspartate => Oxaloacetate. L-Aspartate + H2O + Oxygen <=> Oxaloacetate + Ammonia + Hydrogen peroxide (R00357, EC 1.4.3.16). Catalysed by L-aspartate oxidase: nabB (ABD1_25130).
L-Asparagine => L-Aspartate. L-Asparagine + H2O <=> L-Aspartate + Ammonia (R00485, EC 3.5.1.1, 3.5.1.38). Catalysed by L-asparaginase: ansA (ABD1_03950); glutamin-(asparagin-)ase: aspQ.
L-Aspartate => Fumarate. L-Aspartate <=> Fumarate + Ammonia (R00490, EC 4.3.1.1). Catalysed by aspartate ammonia-lyase: aspA (ABD1_17190).
L-Aspartate => N6-(1,2-Dicarboxyethyl)-AMP. GTP + IMP + L-Aspartate <=> GDP + Orthophosphate + N6-(1,2-Dicarboxyethyl)-AMP (R01135, EC 6.3.4.4). Catalysed by adenylosuccinate synthase: purA (ABD1_11890).
N6-(1,2-Dicarboxyethyl)-AMP => Fumarate. N6-(1,2-Dicarboxyethyl)-AMP <=> Fumarate + AMP (R01083, EC 4.3.2.2). Catalysed by adenylosuccinate lyase: purB (ABD1_24280).
L-Aspartate => N-Carbamoyl-L-aspartate. Carbamoyl phosphate + L-Aspartate <=> Orthophosphate + N-Carbamoyl-L-aspartate (R01397, EC 2.1.3.2). Catalysed by aspartate carbamoyltransferase catalytic subunit: pyrB (ABD1_12020).
L-Aspartate => N-(L-Arginino)succinate. ATP + L-Citrulline + L-Aspartate <=> AMP + Diphosphate + N-(L-Arginino)succinate (R01954, EC 6.3.4.5). Catalysed by argininosuccinate synthase: argG (ABD1_10840).
N-(L-Arginino)succinate => Fumarate. N-(L-Arginino)succinate <=> Fumarate + L-Arginine (R01086, EC 4.3.2.1). Catalysed by argininosuccinate lyase: argH (ABD1_02420).

## Compounds on the reference map, across all species
Ammonia; Pyruvate; L-Glutamate; 2-Oxoglutarate; Oxaloacetate; L-Alanine; Succinate; L-Aspartate; L-Glutamine; Fumarate; L-Asparagine; Citrate; Carbamoyl phosphate; Succinate semialdehyde; 4-Aminobutanoate; D-Glucosamine 6-phosphate; D-Aspartate; N-Carbamoyl-L-aspartate; 2-Oxoglutaramate; N-Acetyl-L-aspartate; 2-Oxosuccinamate; 5-Phosphoribosylamine; N-(L-Arginino)succinate; N6-(1,2-Dicarboxyethyl)-AMP; (S)-1-Pyrroline-5-carboxylate; N-Acetylaspartylglutamate; beta-Citryl-L-glutamate; N-Acetylaspartylglutamylglutamate

## Related pathways
Glycolysis / Gluconeogenesis; Citrate cycle (TCA cycle); Arginine biosynthesis; Purine metabolism; Pyrimidine metabolism; Glycine, serine and threonine metabolism; Monobactam biosynthesis; Lysine biosynthesis; Arginine and proline metabolism; Histidine metabolism; beta-Alanine metabolism; Cyanoamino acid metabolism; D-Amino acid metabolism; Glutathione metabolism; Amino sugar and nucleotide sugar metabolism; Pyruvate metabolism; Glyoxylate and dicarboxylate metabolism; Butanoate metabolism; C5-Branched dibasic acid metabolism; Nicotinate and nicotinamide metabolism; Pantothenate and CoA biosynthesis; Porphyrin metabolism; Nitrogen metabolism
